Cardiolipin Biosynthesis CL(16:0/a-17:0/20:0/22:0) (SMP0282698)

Organism: Mus musculus
Category: Metabolite Pathway / Metabolic

Reactions among these elements
1. Dihydroxyacetone phosphate + NADH => Glycerol 3-phosphate + NAD; catalyst: Glycerol-3-phosphate dehydrogenase [NAD(+)], cytoplasmic (Gpd1)

Proteins
Glycerol-3-phosphate dehydrogenase [NAD(+)], cytoplasmic (Gpd1, P13707); Glycerol-3-phosphate dehydrogenase [NAD(+)], cytoplasmic (Gpd1, Q5DTS5); 1-Acyl-sn-glycerol-3-phosphate acyltransferase epsilon (Agpat5, Q9D1E8); 1-acyl-sn-glycerol-3-phosphate acyltransferase epsilon (Agpat5, Q8CGN6); Phosphatidate cytidylyltransferase 2 (Cds2, Q99L43); Phosphatidate cytidylyltransferase 2 (Cds2, Q6NSU1); CDP-diacylglycerol--glycerol-3-phosphate 3-phosphatidyltransferase, mitochondrial (Pgs1, Q8BHF7); CDP-diacylglycerol--glycerol-3-phosphate 3-phosphatidyltransferase, mitochondrial (Pgs1, Q8R4R7); Phosphatidylglycerophosphatase and protein-tyrosine phosphatase 1 (Ptpmt1, Q66GT5); Phosphatidylglycerophosphatase and protein-tyrosine phosphatase 1 (Ptpmt1, Q9D622); Glycerol-3-phosphate acyltransferase; Cardiolipin synthase

Genes in the diagram
Gpam, Crls1

Metabolites
Anteisoheptadecanoyl-CoA; CDP-DG(20:0/22:0); Coenzyme A; Cytidine monophosphate; Cytidine triphosphate; Dihydroxyacetone phosphate; Glycerol 3-phosphate; Hydrogen Ion; LysoPA(16:0/0:0); NAD; NADH; PG(16:0/16:0); Phosphate; Pyrophosphate; Water

Description
Cardiolipin (CL) is an important component of the inner mitochondrial membrane where it constitutes about 20% of the total lipid composition. It is essential for the optimal function of numerous enzymes that are involved in mitochondrial energy metabolism (Wikipedia). Cardiolipin biosynthesis occurs mainly in the mitochondria, but there also exists an alternative synthesis route for CDP-diacylglycerol that takes place in the endoplasmic reticulum. This second route may supplement this pathway. All membrane-localized enzymes are coloured dark green in the image. First, dihydroxyacetone phosphate (or glycerone phosphate) from glycolysis is used by the cytosolic enzyme glycerol-3-phosphate dehydrogenase [NAD(+)] to synthesize sn-glycerol 3-phosphate. Second, the mitochondrial outer membrane enzyme glycerol-3-phosphate acyltransferase esterifies an acyl-group to the sn-1 position of sn-glycerol 3-phosphate to form 1-acyl-sn-glycerol 3-phosphate (lysophosphatidic acid or LPA). Third, the enzyme 1-acyl-sn-glycerol-3-phosphate acyltransferase converts LPA into phosphatidic acid (PA or 1,2-diacyl-sn-glycerol 3-phosphate) by esterifying an acyl-group to the sn-2 position of the glycerol backbone. PA is then transferred to the inner mitochondrial membrane to continue cardiolipin synthesis. Fourth, magnesium-dependent phosphatidate cytidylyltransferase catalyzes the conversion of PA into CDP-diacylglycerol. Fifth, CDP-diacylglycerol--glycerol-3-phosphate 3-phosphatidyltransferase synthesizes phosphatidylglycerophosphate (PGP). Sixth, phosphatidylglycerophosphatase and protein-tyrosine phosphatase dephosphorylates PGP to form phosphatidylglycerol (PG). Last, cardiolipin synthase catalyzes the synthesis of cardiolipin by transferring a phosphatidyl group from a second CDP-diacylglycerol to PG. It requires a divalent metal cation cofactor.

References
PMID 3027100, PMID 3755721, PMID 3015943, PMID 1721057, PMID 16682971, PMID 16141072